AGORA2 Enterococcus faecalis Fly 2: Phenylalanine metabolism
Organism: Enterococcus faecalis Fly 2
11 reactions and 14 genes.

1. 3-deoxy-D-arabino-heptulosonate 7-phosphate synthetase (DDPA), EC 4.1.2.15
   D-Erythrose 4-phosphate + H2O + Phosphoenolpyruvate -> 2-Dehydro-3-deoxy-D-arabino-heptonate 7-phosphate + phosphate  (cytosol)
   Genes: WOC_RS09770 and unknown genes
   MetaNetX MNXR1486

2. 3-dehydroquinate synthase (DHQS), EC 4.2.3.4
   2-Dehydro-3-deoxy-D-arabino-heptonate 7-phosphate -> 3-Dehydroquinate + phosphate  (cytosol)
   Genes: WOC_RS09775
   MetaNetX MNXR1594

3. 3-dehydroquinate dehydratase, irreversible (DHQTi), EC 4.2.1.10
   3-Dehydroquinate -> 3-Dehydroshikimate + H2O  (cytosol)
   Genes: WOC_RS10565
   MetaNetX MNXR55233

4. shikimate dehydrogenase (SHK3Dr), EC 1.1.1.25
   3-Dehydroshikimate + H+ + NADPH <-> NADP+ + Shikimate  (cytosol)
   Genes: WOC_RS09765
   MetaNetX MNXR55917

5. shikimate kinase (SHKK), EC 2.7.1.71
   ATP + Shikimate -> ADP + H+ + Shikimate 5-phosphate  (cytosol)
   Genes: 1169303.3.1310_1.peg
   MetaNetX MNXR4842

6. 3-phosphoshikimate 1-carboxyvinyltransferase (PSCVT), EC 2.5.1.19
   Phosphoenolpyruvate + Shikimate 5-phosphate <-> 5-O-(1-Carboxyvinyl)-3-phosphoshikimate + phosphate  (cytosol)
   Genes: 1169303.3.1309.peg
   MetaNetX MNXR4464

7. chorismate synthase (CHORS), EC 4.2.3.5
   5-O-(1-Carboxyvinyl)-3-phosphoshikimate -> chorismate + phosphate  (cytosol)
   Genes: 1169303.3.1307_9.peg
   MetaNetX MNXR1160

8. chorismate mutase (CHORM), EC 5.4.99.5
   chorismate -> Prephenate  (cytosol)
   Genes: 1169303.3.2266_10.peg or 1169303.3.290_10.peg or 1169303.3.894_10.peg
   MetaNetX MNXR1159

9. L-arogenate:2-oxoglutarate aminotransferase (LARGNAT), EC 2.6.1.57
   L-Arogenate + Oxaloacetate <-> L-aspartate + Prephenate  (cytosol)
   Genes: 1169303.3.1828_21.peg or 1169303.3.203_21.peg or 1169303.3.714_21.peg
   MetaNetX MNXR8691

10. prephenate dehydratase (PPNDH), EC 4.2.1.51
   H+ + Prephenate -> CO2 + H2O + keto-phenylpyruvate  (cytosol)
   Genes: 1169303.3.1311_13.peg
   MetaNetX MNXR4404

11. Phenylalanine Transaminase (PHETA1), EC 2.6.1.1, 2.6.1.42, 2.6.1.5, 2.6.1.57, 2.6.1.58, 2.6.1.9
   2-Oxoglutarate + L-phenylalanine <-> L-glutamate + keto-phenylpyruvate  (cytosol)
   Genes: 1169303.3.1828_21.peg or 1169303.3.203_21.peg or 1169303.3.714_21.peg
   Rhea 25155; KEGG R00694; MetaNetX MNXR102631